Pathway: Vitamin B6 metabolism - Providencia stuartii ATCC 33672
KEGG pathway psx00750
Organism: Providencia stuartii ATCC 33672 (Prokaryotes > Bacteria > Enterobacteria > Providencia)
Projected from a reference pathway through KEGG orthologs, so not all of it need apply to this organism.
Class: Metabolism > Metabolism of cofactors and vitamins

## Pyridoxal phosphate biosynthesis, erythrose-4P => pyridoxal-P (module M00124, complete in this genome)
(1) D-Erythrose 4-phosphate <=> 4-Phospho-D-erythronate. D-Erythrose 4-phosphate + NAD+ + H2O <=> 4-Phospho-D-erythronate + NADH + H+ (R01825, EC 1.2.1.72). Catalysed by D-erythrose 4-phosphate dehydrogenase: epd (DR96_1936).
(2) 4-Phospho-D-erythronate <=> 2-Oxo-3-hydroxy-4-phosphobutanoate. 4-Phospho-D-erythronate + NAD+ <=> 2-Oxo-3-hydroxy-4-phosphobutanoate + NADH + H+ (R04210, EC 1.1.1.290). Catalysed by erythronate-4-phosphate dehydrogenase: pdxB (DR96_3677).
(3) 2-Oxo-3-hydroxy-4-phosphobutanoate <=> O-Phospho-4-hydroxy-L-threonine. O-Phospho-4-hydroxy-L-threonine + 2-Oxoglutarate <=> 2-Oxo-3-hydroxy-4-phosphobutanoate + L-Glutamate (R05085, EC 2.6.1.52). Catalysed by phosphoserine aminotransferase: serC (DR96_2393).
(4) O-Phospho-4-hydroxy-L-threonine => 2-Amino-3-oxo-4-phosphonooxybutyrate. O-Phospho-4-hydroxy-L-threonine + NAD+ <=> 2-Amino-3-oxo-4-phosphonooxybutyrate + NADH + H+ (R05681, EC 1.1.1.262). Catalysed by 4-hydroxythreonine-4-phosphate dehydrogenase: pdxA (DR96_339).
(5) 2-Amino-3-oxo-4-phosphonooxybutyrate => 3-Amino-2-oxopropyl phosphate. 2-Amino-3-oxo-4-phosphonooxybutyrate <=> 3-Amino-2-oxopropyl phosphate + CO2 (R07406, EC 1.1.1.262). Catalysed by 4-hydroxythreonine-4-phosphate dehydrogenase: pdxA.
(6) 3-Amino-2-oxopropyl phosphate => Pyridoxine phosphate. 3-Amino-2-oxopropyl phosphate + 1-Deoxy-D-xylulose 5-phosphate <=> Pyridoxine phosphate + Orthophosphate + 2 H2O (R05838, EC 2.6.99.2). Catalysed by pyridoxine 5-phosphate synthase: pdxJ (DR96_3796).
(7) Pyridoxine phosphate => Pyridoxal phosphate. Pyridoxine phosphate + Oxygen <=> Hydrogen peroxide + Pyridoxal phosphate (R00278, EC 1.4.3.5). Catalysed by pyridoxamine 5'-phosphate oxidase: pdxH (DR96_2835).

## Further reactions
  O-Phospho-4-hydroxy-L-threonine => 4-Hydroxy-L-threonine. O-Phospho-4-hydroxy-L-threonine + H2O <=> 4-Hydroxy-L-threonine + Orthophosphate (R05086, EC 4.2.3.1). Catalysed by threonine synthase: thrC (DR96_1799).
  Pyridoxal => Pyridoxal phosphate. ATP + Pyridoxal <=> ADP + Pyridoxal phosphate (R00174, EC 2.7.1.35). Catalysed by pyridoxine kinase: DR96_2837, DR96_2967.
  Pyridoxal phosphate => Pyridoxal. Pyridoxal phosphate + H2O <=> Pyridoxal + Orthophosphate (R00173, EC 3.1.3.74). Catalysed by pyridoxal phosphatase: DR96_2241; sugar-phosphatase / pyridoxal phosphatase: yigL (DR96_811).
  Pyridoxine <=> Pyridoxal. Pyridoxine + Oxygen <=> Pyridoxal + Hydrogen peroxide (R01711, EC 1.4.3.5). Catalysed by pyridoxamine 5'-phosphate oxidase: pdxH.
  Pyridoxine => Pyridoxine phosphate. ATP + Pyridoxine <=> ADP + Pyridoxine phosphate (R01909, EC 2.7.1.35). Catalysed by pyridoxine kinase: DR96_2837, DR96_2967.
  Pyridoxine phosphate => Pyridoxine. Pyridoxine + Orthophosphate <=> Pyridoxine phosphate + H2O (R01911, EC 3.1.3.74). Catalysed by sugar-phosphatase / pyridoxal phosphatase: yigL.
  Pyridoxamine phosphate => Pyridoxal phosphate. Pyridoxamine phosphate + H2O + Oxygen <=> Pyridoxal phosphate + Ammonia + Hydrogen peroxide (R00277, EC 1.4.3.5). Catalysed by pyridoxamine 5'-phosphate oxidase: pdxH.
  Pyridoxamine <=> Pyridoxal. Pyridoxamine + H2O + Oxygen <=> Pyridoxal + Ammonia + Hydrogen peroxide (R01710, EC 1.4.3.5). Catalysed by pyridoxamine 5'-phosphate oxidase: pdxH.
  Pyridoxamine => Pyridoxamine phosphate. ATP + Pyridoxamine <=> ADP + Pyridoxamine phosphate (R02493, EC 2.7.1.35). Catalysed by pyridoxine kinase: DR96_2837, DR96_2967.

## Modules complete in this genome
  Pyridoxal phosphate biosynthesis, erythrose-4P => pyridoxal-P (M00124)
